Nitrogen metabolism in Escherichia coli SWW33
Subsystem of AGORA2 Escherichia coli SWW33, a genome-scale metabolic model of Escherichia coli SWW33, version 2.01. It holds 3 reactions and 2 genes.

1. nitric oxide dioxygenase, EC 1.14.12.17
   NADH + 2 Nitric oxide + 2 O2 => H+ + NAD+ + 2 Nitrate  (cytosol)
   Genes: 1235805.3.2282_88.peg

2. nitric oxide dioxygenase, EC 1.14.12.17
   NADPH + 2 Nitric oxide + 2 O2 => H+ + NADP+ + 2 Nitrate  (cytosol)
   Genes: 1235805.3.2282_88.peg

3. Ureidoglycolate hydrolase, EC 3.5.3.19
   H2O + 2 H+ + (-)-Ureidoglycolate => CO2 + glyoxylate + 2 Ammonium  (cytosol)
   Genes: C827_RS20785